Cyanoamino acid metabolism in Vitis vinifera
Subsystem of Vitis_vinifera_SEED_model (dengxiao01/model_contorl), a genome-scale metabolic model of Vitis vinifera. It holds 3 reactions and 10 genes.
The model file names no subsystems; reactions are grouped by the subsystem or pathway that their identifiers have in BiGG, VMH, KEGG or MetaCyc, so a group may be only a fragment of its pathway.

reaction | equation | compartment | EC | gene rule | PMID
L asparagine hydro lyase 3 cyanoalanine forming m0 | L-Asparagine ⇌ H2O + L-3-Cyanoalanine | mitochondria_0 | 4.2.1.65 | GSVIVT01022699001 or GSVIVT01022714001 or GSVIVT01022705001 or GSVIVT01022715001 or GSVIVT01022712001 or GSVIVT01011519001 or GSVIVT01022723001 or GSVIVT01022702001 | -
3-Cyano-L-alanine aminohydrolase | 2 H2O + L-3-Cyanoalanine → NH3 + L-Aspartate | mitochondria_0 | 3.5.5.4 | GSVIVT01022699001 or GSVIVT01022714001 or GSVIVT01022705001 or GSVIVT01022715001 or GSVIVT01022712001 or GSVIVT01011519001 or GSVIVT01022723001 or GSVIVT01022702001 | -
L-cysteine hydrogen-sulfide-lyase (adding HCN) | L-Cysteine + HCN ⇌ H+ + H2S + L-3-Cyanoalanine | mitochondria_0 | 4.4.1.9 | GSVIVT01026951001 or GSVIVT01026624001 | -